reduced_model_S34 (LewisLabUCSD/iCHO3K): FRUCTOSE AND MANNOSE METABOLISM
Organism: an organism or community that the file does not name
21 reactions and 29 genes.

1. Fucokinase (FK), EC 2.7.1.52
   atp c10h12n5o13p3 + l-fucose → H+ + adp c10h12n5o10p2 + l-fucose 1-phosphate  (cytosol)
   Genes: Fcsk

2. fucose-1-phosphate guanylyltransferase (F1PGT), EC 2.7.7.30
   H+ + gtp c10h12n5o14p3 + l-fucose 1-phosphate ⇌ diphosphate + gdp-l-fucose  (cytosol)
   Genes: Fpgt

3. hexokinase (D-mannose:ATP) (HEX4), EC 2.7.1.1, 2.7.1.7
   atp c10h12n5o13p3 + d-mannose → H+ + adp c10h12n5o10p2 + d-mannose 6-phosphate  (cytosol)
   Genes: Gck or Hk1 or Hk2 or Hk3 or Hkdc1

4. mannose-6-phosphate isomerase (MAN6PI), EC 5.3.1.8
   d-mannose 6-phosphate ⇌ d-fructose 6-phosphate  (cytosol)
   Genes: Mpi

5. phosphofructokinase (UTP-dependent) (r0191)
   Uridine 5'-triphosphate + d-fructose 6-phosphate → H+ + d-fructose 1,6-bisphosphate + udp c9h11n2o12p2  (cytosol)
   Genes: Pfkp or Pfkl or Pfkm or (Pfkp and Pfkl) or (Pfkp and Pfkm) or (Pfkm and Pfkl)

6. 6-phosphofructo-2-kinase (PFK26), EC 2.7.1.105
   atp c10h12n5o13p3 + d-fructose 6-phosphate → H+ + adp c10h12n5o10p2 + d fructose 2 6 bisphosphate c6h10o12p2  (cytosol)
   Genes: Pfkfb1 or Pfkfb3 or Pfkfb4 or Pfkfb2

7. Fructose-2,6-bisphosphate 2-phosphatase (FBP26), EC 3.1.3.46
   h2o + d fructose 2 6 bisphosphate c6h10o12p2 → phosphate + d-fructose 6-phosphate  (cytosol)
   Genes: Pfkfb1 or Pfkfb3 or Pfkfb4 or Pfkfb2 or Tigar

8. phosphomannomutase (PMANM), EC 5.4.2.8
   d-mannose 1-phosphate ⇌ d-mannose 6-phosphate  (cytosol)
   Genes: Pmm2 or Pmm1

9. mannose-1-phosphate guanylyltransferase (GDP) (MAN1PT2), EC 2.7.7.22
   H+ + gdp c10h12n5o11p2 + d-mannose 1-phosphate → phosphate + gdp-d-mannose  (cytosol)
   Genes: Gmppa or Gmppb

10. GDP-D-mannose dehydratase (GMAND), EC 4.2.1.47
   gdp-d-mannose → h2o + gdp-4-dehydro-6-deoxy-d-mannose  (cytosol)
   Genes: Gmds

11. GDP-L-fucose synthase (GFUCS), EC 1.1.1.271
   H+ + NADPH + gdp-4-dehydro-6-deoxy-d-mannose → NADP+ + gdp-l-fucose  (cytosol)
   Genes: Gfus

12. GTP:alpha-D-mannose-1-phosphate guanylyltransferase Fructose and mannose metabolism EC:2.7.7.13 (r0208)
   H+ + gtp c10h12n5o14p3 + d-mannose 1-phosphate → diphosphate + gdp-d-mannose  (cytosol)
   Genes: Gmppa or Gmppb

13. Glycolysis / Glyconeogenesis EC:2.7.1.1 (r0360)
   itp c10h11n4o14p3 + d-mannose → H+ + idp c10h11n4o11p2 + d-mannose 6-phosphate  (cytosol)
   Genes: Hk1 or Hk2 or Hk3

14. Glycolysis / Glyconeogenesis EC:2.7.1.1 (r0361)
   datp c10h12n5o12p3 + d-mannose → H+ + dadp c10h12n5o9p2 + d-mannose 6-phosphate  (cytosol)
   Genes: Hk1 or Hk2 or Hk3

15. D-sorbitol reductase (SBTR), EC 1.1.1.19, 1.1.1.2, 1.1.1.21
   H+ + NADPH + d-glucose → NADP+ + Sorbitol  (cytosol)
   Genes: Akr1a1 or Akr1b1

16. D-sorbitol dehydrogenase (D-fructose producing) (SBTD_D2), EC 1.1.1.14, 1.1.1.15
   NAD+ + Sorbitol → H+ + NADH + d-fructose  (cytosol)
   Genes: Sord

17. hexokinase (D-fructose:ATP) (HEX7), EC 2.7.1.1, 2.7.1.4
   atp c10h12n5o13p3 + d-fructose → H+ + adp c10h12n5o10p2 + d-fructose 6-phosphate  (cytosol)
   Genes: Gck or Hk1 or Hk2 or Hk3 or Hkdc1

18. ketohexokinase (KHK), EC 2.7.1.3
   atp c10h12n5o13p3 + d-fructose → H+ + adp c10h12n5o10p2 + d-fructose 1-phosphate  (cytosol)
   Genes: Khk

19. D-Fructose 1-phosphate D-glyceraldehyde-3-phosphate-lyase (FBA2), EC 4.1.2.13
   d-fructose 1-phosphate ⇌ dihydroxyacetone phosphate + d-glyceraldehyde  (cytosol)
   Genes: Aldoa or Aldob or Aldoc

20. Glycolysis / Glyconeogenesis EC:2.7.1.1 (r0357)
   itp c10h11n4o14p3 + d-fructose → H+ + d-fructose 6-phosphate + idp c10h11n4o11p2  (cytosol)
   Genes: Hk1 or Hk2 or Hk3

21. Glycolysis / Glyconeogenesis EC:2.7.1.1 (r0358)
   datp c10h12n5o12p3 + d-fructose → H+ + d-fructose 6-phosphate + dadp c10h12n5o9p2  (cytosol)
   Genes: Hk1 or Hk2 or Hk3